Pantothenate and CoA biosynthesis in Haemophilus influenzae CGSHiCZ412602
Subsystem of 1295140.4 (emmamglass/Bacterial_Pathogens_GENRE_Database), a genome-scale metabolic model of Haemophilus influenzae CGSHiCZ412602. It holds 12 reactions and 12 genes.
The model file names no subsystems; reactions are grouped by the subsystem or pathway that their identifiers have in BiGG, VMH, KEGG or MetaCyc, so a group may be only a fragment of its pathway.
Gene identifiers with a prefix, such as hit:NTHI0894, appear to be sequence matches in KEGG and can belong to other species.

reaction | equation | compartment | EC | gene rule | PMID
rxn33164_c: Acetolactate Synthase | 2 Pyruvate + H+ → ALCTT + CO2 | cytosol | 2.2.1.6 | hit:NTHI0894 or hia:H733_1173 or hik:HifGL_001254 | -
rxn33637_c: 2,3-Dihydroxy-3-Methylbutanoate:Nadp+ Oxidoreductase (Isomerizing) | NADPH + H+ + ALCTT ⇌ 2,3-Dihydroxy-isovalerate + NADP | cytosol | 1.1.1.86 | hin:HI0682 | -
rxn32553_c: 2,3-Dihydroxy-3-methylbutanoate hydro-lyase | 2,3-Dihydroxy-isovalerate → H2O + 3-Methyl-2-oxobutanoate | cytosol | 4.2.1.9 | hia:H733_1716 | -
rxn02128_c: ATP:pantothenate 4'-phosphotransferase | Pantetheine + ATP ⇌ Phosphopantetheine + ADP + H+ | cytosol | 2.7.1.33, 2.7.1.34 | hit:NTHI0713 | -
rxn32643_c: Pantetheine-Phosphate Adenylyltransferase | Phosphopantetheine + ATP → PPi + Dephospho-CoA | cytosol | 2.7.7.3 | hia:H733_0541 | -
rxn33067_c: Dephospho-Coa Kinase | Dephospho-CoA + ATP → CoA + ADP + H+ | cytosol | 2.7.1.24 | apag:EIA51_08545 or hia:H733_1554 | -
rxn02176_c: Dephospho-CoA nucleotidohydrolase | H2O + Dephospho-CoA ⇌ AMP + 2 H+ + Phosphopantetheine | cytosol | 3.6.1.9 | hia:H733_0352 | -
rxn12510_c: ATP:pantothenate 4'-phosphotransferase | PAN + ATP ⇌ 4-phosphopantothenate + ADP + H+ | cytosol | 2.7.1.33 | hit:NTHI0713 | -
rxn09177_c: (R)-4'-Phosphopantothenate:L-Cysteine Ligase | 4-phosphopantothenate + CTP + L-Cysteine → PPi + CMP + 2 H+ + (R)-4'-Phosphopantothenoyl-L-cysteine | cytosol | 6.3.2.5 | hia:H733_1484 | -
rxn03047_c: ATP:pantothenate 4'-phosphotransferase | N-Pantothenoylcysteine + ATP ⇌ (R)-4'-Phosphopantothenoyl-L-cysteine + ADP + H+ | cytosol | 2.7.1.33 | hit:NTHI0713 | -
rxn02341_c: N-[(R)-4'-Phosphopantothenoyl]-L-cysteine carboxy-lyase | (R)-4'-Phosphopantothenoyl-L-cysteine + H+ → CO2 + Phosphopantetheine | cytosol | 4.1.1.36 | hia:H733_1484 | -
rxn06023_c: CoA:apo-[acyl-carrier-protein] pantetheinephosphotransferase | apo-ACP + CoA ⇌ Adenosine 3-5-bisphosphate + ACP | cytosol | 2.7.8.-, 2.7.8.7 | hia:H733_0036 | -

Genes: apag:EIA51_08545, hia:H733_1554, hia:H733_0541, hit:NTHI0894, hia:H733_1173, hik:HifGL_001254, hit:NTHI0713, hin:HI0682, hia:H733_1484, hia:H733_1716, hia:H733_0036, hia:H733_0352